Transport, solvent extrusion in an organism or community that the file does not name
Subsystem of 1114_or_mb1_mdr_rdr_dp_mb2_lib_bz_fix (JorgeAEP/JorgeEspejel_MasterThesis), a genome-scale metabolic model of an organism or community that the file does not name. It holds 4 reactions and 3 genes.
The model file names no subsystems; reactions are grouped by the subsystem or pathway that their identifiers have in BiGG, VMH, KEGG or MetaCyc, so a group may be only a fragment of its pathway.

- Formaldehyde [cytosol] + H+ [periplasm] -> Formaldehyde [periplasm] + H+ [cytosol]. Formaldehyde extrusion  pp, encoded by OCMEHE_02068.
- H+ [periplasm] + Indole 3 acetate [cytosol] -> H+ [cytosol] + Indole 3 acetate [periplasm]. Indole 3 acetic acid export  periplasm, no gene assigned.
- H+ [periplasm] + Indole [cytosol] -> H+ [cytosol] + Indole [extracellular space]. Indole transport out via proton antiport  cytosolexternal, encoded by OCMEHE_02733.
- ATP [cytosol] + H2O [cytosol] + Phenylethyl alcohol [cytosol] -> ADP [cytosol] + H+ [cytosol] + Phenylethyl alcohol [extracellular space] + Phosphate [cytosol]. Phenylethanol extrusiont via ABC system, encoded by OCMEHE_01663.